Transport, extracellular in an organism or community that the file does not name
Subsystem of SRR9205748.asm1 (Gibbons-Lab/2021_microbiome_course_data), a genome-scale metabolic model of an organism or community that the file does not name. It holds 41 reactions and 30 genes.
The model file names no subsystems; reactions are grouped by the subsystem or pathway that their identifiers have in BiGG, VMH, KEGG or MetaCyc, so a group may be only a fragment of its pathway.

- L Arabinitol [extracellular space] <-> L Arabinitol [cytosol]. L arabinitol transport via passive diffusion, no gene assigned. MetaNetX MNXR95190.
- Acetaldehyde [extracellular space] <-> Acetaldehyde [cytosol]. Acetaldehyde reversible transport, spontaneous (no gene). MetaNetX MNXR95212.
- L-Alanine [extracellular space] + H+ [extracellular space] -> L-Alanine [cytosol] + H+ [cytosol]. L alanine reversible transport via proton symport, encoded by k141_70_39. Rhea 29443, 29444; MetaNetX MNXR95704.
- L-Alanine [extracellular space] + Sodium [extracellular space] -> L-Alanine [cytosol] + Sodium [cytosol]. Alanine-Sodium symporter, encoded by k141_64_290 or k141_70_39. Rhea 29283, 29284; MetaNetX MNXR95692.
- L-Asparagine [extracellular space] + Sodium [extracellular space] -> L-Asparagine [cytosol] + Sodium [cytosol]. L-asparagine transport in via sodium symport, encoded by k141_64_290. MetaNetX MNXR96057.
- Benzoate [extracellular space] <-> Benzoate [cytosol]. Benzoate transport (diffusion), spontaneous (no gene). Rhea 32811, 32812; MetaNetX MNXR96370.
- ATP [cytosol] + 2 Calcium [cytosol] + H2O [cytosol] -> ADP [cytosol] + 2 Calcium [extracellular space] + H+ [extracellular space] + Phosphate [cytosol]. CAATPS, encoded by k141_84_93. MetaNetX MNXR96438.
- CO2 [extracellular space] <-> CO2 [cytosol]. CO2 transporter via diffusion, spontaneous (no gene). MetaNetX MNXR96810.
- ATP [cytosol] + Deoxyribose [extracellular space] + H2O [cytosol] -> ADP [cytosol] + Deoxyribose [cytosol] + H+ [cytosol] + Phosphate [cytosol]. Deoxyribose transport via ABC system, encoded by k141_64_69. MetaNetX MNXR97782.
- H+ [extracellular space] + D-Lactate [extracellular space] -> H+ [cytosol] + D-Lactate [cytosol]. D lactate transport via proton symport, encoded by k141_65_108. MetaNetX MNXR97838.
- Fe2+ [extracellular space] -> Fe2+ [cytosol]. Iron  II  transport, encoded by k141_110_149 or k141_52_20 or k141_64_78 or k141_70_44. Rhea 28486, 28487; MetaNetX MNXR99505.
- Glycolaldehyde [extracellular space] <-> Glycolaldehyde [cytosol]. Glycoaldehydye reversible transport, no gene assigned. MetaNetX MNXR100061.
- D-Glucose [extracellular space] + H+ [extracellular space] -> D-Glucose [cytosol] + H+ [cytosol]. D-glucose transport in via proton symport, encoded by k141_5_19 or k141_64_236. MetaNetX MNXR100238.
- D-Glyceraldehyde [extracellular space] <-> D-Glyceraldehyde [cytosol]. Glyceraldehyde facilitated diffusion, encoded by k141_52_58. MetaNetX MNXR100311.
- Glycolate [extracellular space] <-> Glycolate [cytosol]. Glycolate transport via diffusion, no gene assigned. Rhea 29447, 29448; MetaNetX MNXR100333.
- Glycolate [extracellular space] + H+ [extracellular space] -> Glycolate [cytosol] + H+ [cytosol]. Glycolate transport via proton symport, reversible, encoded by k141_65_108. Rhea 29411, 29412; MetaNetX MNXR100334.
- Glycerol [cytosol] <-> Glycerol [extracellular space]. Glycerol transport via channel, encoded by k141_52_58. Rhea 29675, 29676; MetaNetX MNXR100343.
- Glycine [extracellular space] + H+ [extracellular space] -> Glycine [cytosol] + H+ [cytosol]. Glycine reversible transport via proton symport, encoded by k141_70_39. Rhea 28899, 28900; MetaNetX MNXR100368.
- Glycine [extracellular space] + Sodium [extracellular space] -> Glycine [cytosol] + Sodium [cytosol]. Glycine transport via sodium symport, encoded by k141_64_290. MetaNetX MNXR100351.
- Guanine [extracellular space] <-> Guanine [cytosol]. Guanine transport, encoded by k141_68_2. MetaNetX MNXR100465.
- H2O [extracellular space] <-> H2O [cytosol]. H2O transport via diffusion, encoded by k141_52_58 or k141_5_19 or k141_81_115 (can also be spontaneous). Rhea 29667, 29668; MetaNetX MNXR98641.
- H+ [extracellular space] + Potassium [extracellular space] -> H+ [cytosol] + Potassium [cytosol]. Potassium reversible transport  via proton symport, encoded by k141_71_16 or (k141_57_93 and k141_71_16). Rhea 28490, 28491; MetaNetX MNXR100951.
- H+ [extracellular space] + Lactose [extracellular space] -> H+ [cytosol] + Lactose [cytosol]. Lactose transport via proton symport, no gene assigned. Rhea 28867, 28868; MetaNetX MNXR101025.
- H+ [extracellular space] + L-Lactate [extracellular space] -> H+ [cytosol] + L-Lactate [cytosol]. L lactate reversible transport via proton symport, encoded by k141_65_108. Rhea 29415, 29416; MetaNetX MNXR101277.
- H+ [extracellular space] + D-Mannose [extracellular space] -> H+ [cytosol] + D-Mannose [cytosol]. D mannose transport in via proton symport, encoded by k141_5_99. MetaNetX MNXR101403.
- Sodium [extracellular space] -> Sodium [cytosol]. Sodium transport (uniport), encoded by k141_5_19 or k141_5_8. Rhea 34963, 34964; MetaNetX MNXR101804.
- H+ [extracellular space] + Sodium [cytosol] -> H+ [cytosol] + Sodium [extracellular space]. Sodium proton antiporter  HNA is 11, encoded by k141_44_223 or k141_71_98 or k141_90_87. Rhea 29419, 29420; MetaNetX MNXR101803.
- Ammonium [extracellular space] <-> Ammonium [cytosol]. Ammonia reversible transport, encoded by k141_57_100. Rhea 28747, 28748; MetaNetX MNXR101950.
- Nitric oxide [extracellular space] <-> Nitric oxide [cytosol]. NO transport (diffusion), no gene assigned. MetaNetX MNXR101998.
- Octadecenoate (n-C18:1) [extracellular space] <-> Octadecenoate (n-C18:1) [cytosol]. Octadecenoate  n C181  transport in via uniport, no gene assigned. Rhea 33655, 33656; MetaNetX MNXR99110.
- Protoheme [extracellular space] <-> Protoheme [cytosol]. Heme transport, no gene assigned. MetaNetX MNXR102625.
- H+ [extracellular space] + Phosphate [extracellular space] -> H+ [cytosol] + Phosphate [cytosol]. Phosphate reversible transport via symport, encoded by k141_71_46 or k141_97_106. Rhea 29939, 29940; MetaNetX MNXR102872.
- H+ [extracellular space] + L-Proline [extracellular space] -> H+ [cytosol] + L-Proline [cytosol]. L proline reversible transport via proton symport, encoded by k141_33_8. Rhea 28963, 28964; MetaNetX MNXR103211.
- Sodium [extracellular space] + L-Proline [extracellular space] -> Sodium [cytosol] + L-Proline [cytosol]. Na+/Proline-L symporter, encoded by k141_5_8. Rhea 28967, 28968; MetaNetX MNXR103197.
- Ornithine [cytosol] + Putrescine [extracellular space] <-> Ornithine [extracellular space] + Putrescine [cytosol]. Putrescine/ornithine antiporter, no gene assigned. Rhea 28827, 28828; MetaNetX MNXR103336.
- H+ [extracellular space] + Spermidine [cytosol] -> H+ [cytosol] + Spermidine [extracellular space]. Spermidine transport in via proton antiport, no gene assigned. Rhea 28735, 28736; MetaNetX MNXR104497.
- H+ [extracellular space] + Succinate [extracellular space] -> H+ [cytosol] + Succinate [cytosol]. Succinate transport via proton symport, encoded by k141_2_379. MetaNetX MNXR104622.
- Thymine [extracellular space] <-> Thymine [cytosol]. Thymine reversible transport via facilated diffusion, encoded by k141_68_2. MetaNetX MNXR104853.
- Uracil [extracellular space] <-> Uracil [cytosol]. Uracil transport via facilated diffusion, encoded by k141_57_285 or k141_68_2. Rhea 27318, 27319; MetaNetX MNXR105147.
- Urea [extracellular space] <-> Urea [cytosol]. Urea transport via facilitate diffusion, encoded by k141_52_58 or k141_5_19 or k141_5_8 or k141_63_51. Rhea 32799, 32800; MetaNetX MNXR105156.
- D-Xylose [extracellular space] <-> D-Xylose [cytosol]. D xylose reversible transport, encoded by k141_102_143 or k141_2_133. MetaNetX MNXR105270.